AGORA2 Streptococcus agalactiae MRI Z1 203: Arginine and proline metabolism
Organism: Streptococcus agalactiae MRI Z1 203
19 reactions and 24 genes.

- 1-Pyrroline-4-hydroxy-2-carboxylate + H2O + H+ <-> 2,5-Dioxopentanoate + Ammonium in the cytosol. 1-Pyrroline-4-hydroxy-2-carboxylate aminohydrolase (decyclizing) (EC 3.5.4.22), encoded by SAG0116_RS0104480.
- 5-Deoxyadenosine + H2O -> 5-deoxyribose + Adenine in the cytosol. 5-deoxyadenosine nuclosidase, no gene assigned.
- S-Adenosyl-L-methionine + H+ -> S-Adenosylmethioninamine + CO2 in the cytosol. Adenosylmethionine Decarboxylase (EC 4.1.1.50), no gene assigned.
- 4-Aminobutanoate + L-arginine <-> 4-Guanidinobutanoate + Ornithine in the cytosol. L-Arginine:glycine amidinotransferase, encoded by SAG0116_RS0109220 or SAG0116_RS0103945 or fsa [WP_000873297.1].
- 2-Oxoglutarate + Ornithine -> L-Glutamate 5-semialdehyde + L-glutamate in the cytosol. ornithine transaminase (EC 2.6.1.13), no gene assigned.
- L-Glutamate 5-phosphate + H+ + NADPH <-> L-Glutamate 5-semialdehyde + NADP+ + phosphate in the cytosol. Glutamate-5-semialdehyde dehydrogenase, reversible (EC 1.2.1.41), encoded by 1154840.3.707.peg.
- ATP + L-glutamate -> ADP + L-Glutamate 5-phosphate in the cytosol. glutamate 5-kinase (EC 2.7.2.11), encoded by 1154840.3.706.peg.
- L-arginine + H2O -> L-citrulline + Ammonium in the cytosol. Arginine deiminase (EC 3.5.3.6), encoded by (SAG0116_RS0101015 or WP_000194841.1) or (WP_000194841.1 or SAG0116_RS0101015).
- ATP + CO2 + Ammonium <-> ADP + Carbamoyl phosphate + 2 H+ in the cytosol. Carbamate kinase (EC 2.7.2.2), encoded by SAG0116_RS0100825 or SAG0116_RS0101035 or WP_000237848.1 or arcC [WP_001074357.1].
- N(2)-acetyl-L-ornithine + Carbamoyl phosphate -> N-Acetyl-L-citrulline + phosphate in the cytosol. N-acetylornithine carbamoyltransferase (EC 2.1.3.9), encoded by SAG0116_RS0103690 or WP_000141871.1.
- creatinine + H2O + H+ <-> N-Methylhydantoin + Ammonium in the cytosol. Creatinine iminohydrolase, encoded by SAG0116_RS0104490.
- 2-Oxoglutarate + erythro-4-hydroxy-L-glutamate(1-) -> 4-hydroxy-2-oxoglutarate(2-) + L-glutamate in the cytosol. L-Erythro-4-Hydroxyglutamate:2-Oxoglutarate Aminotransferase (EC 2.6.1.1), encoded by SAG0116_RS0102675 or QOR44_RS02875 [WP_000221826.1].
- 4-hydroxy-2-oxoglutarate(2-) <-> glyoxylate + Pyruvate in the cytosol. 2-dehydro-3-deoxy-phosphogluconate aldolase (EC 4.1.2.14), encoded by ((SAG0116_RS0109445 or SAG0116_RS0104250) and (SAG0116_RS0109445 or SAG0116_RS0104250)) or (SAG0116_RS0109445 or SAG0116_RS0104250).
- gamma-glutamyl-gamma-butyraldehyde + H2O + NADP+ <-> gamma-glutamyl-gamma aminobutyric acid + 2 H+ + NADPH in the cytosol. gamma-glutamyl-gamma aminobutyric acid dehydrogenase (EC 1.2.1.-), encoded by WP_000542452.1 or SAG0116_RS0105960.
- gamma-glutamyl-gamma-butyraldehyde + H2O + NAD+ <-> gamma-glutamyl-gamma aminobutyric acid + 2 H+ + NADH in the cytosol. Gamma-glutamyl-gamma aminobutyric acid dehydrogenase, NAD (EC 1.2.1.-), encoded by WP_000542452.1 or SAG0116_RS0105960.
- 5-Methylthioadenosine + H2O -> 5-Methylthio-D-ribose + Adenine in the cytosol. methylthioadenosine nucleosidase (EC 3.2.2.16), encoded by SAG0116_RS0107910 and SAG0116_RS0107910.
- NADP+ + L-proline <-> 1-Pyrroline-5-carboxylate + 2 H+ + NADPH in the cytosol. L-ProlineNADP+ 5-oxidoreductase (EC 1.5.1.2), encoded by proC [WP_001867096.1] or SAG0116_RS0107050.
- NAD+ + L-proline -> 1-Pyrroline-5-carboxylate + 2 H+ + NADH in the cytosol. L-ProlineNAD+ 5-Oxidoreductase (EC 1.5.1.2, 1.5.99.8), encoded by SAG0116_RS0107050 or proC [WP_001867096.1].
- 2 H2O + 2 H+ + N2-Succinyl-L-arginine -> CO2 + 2 Ammonium + N2-Succinyl-L-ornithine in the cytosol. Succinylarginine dihydrolase (EC 2.6.1.69), encoded by WP_000194841.1 or SAG0116_RS0101015.

Genes: SAG0116_RS0104480, SAG0116_RS0103690, WP_000141871.1, SAG0116_RS0109220, SAG0116_RS0103945, fsa, SAG0116_RS0101015, WP_000194841.1, SAG0116_RS0100825, SAG0116_RS0101035, WP_000237848.1, arcC, SAG0116_RS0104490, SAG0116_RS0109445, SAG0116_RS0104250, SAG0116_RS0102675, QOR44_RS02875, 1154840.3.707.peg, WP_000542452.1, SAG0116_RS0105960, 1154840.3.706.peg, SAG0116_RS0107910, proC, SAG0116_RS0107050